Path2Models BMID000000141219: Arginine and proline metabolism
Organism: Staphylococcus aureus (strain Mu3 / ATCC 700698)
39 reactions and 29 genes.
The model assigns no subsystems; reactions are grouped by the KEGG pathway of their KEGG reaction, so a group may be only a fragment of its pathway. Arrows are two-way because the pipeline did not curate directions.

- H(+) + L-glutamine zwitterion + ADP + phosphate ⇌ NH4(+) + ATP + L-glutamate in the intracellular. L-Glutamate:ammonia ligase (ADP-forming) (EC 6.3.1.2), encoded by SAHV_1299.
- H2O + NAD(+) + L-glutamate ⇌ H(+) + NADH(2-) + NH4(+) + 2-oxoglutarate in the intracellular. L-glutamate:NAD+ oxidoreductase (deaminating) (EC 1.4.1.2, 1.4.1.3, 1.4.1.4), encoded by SAHV_0953 or SAHV_0469 or SAHV_0470.
- L-ornithinium(1+) + 2-oxoglutarate ⇌ L-glutamic 5-semialdehyde zwitterion + L-glutamate in the intracellular. L-Ornithine:2-oxo-acid aminotransferase (EC 2.6.1.13), encoded by SAHV_0184 or SAHV_0952.
- H2O + L-glutamic 5-semialdehyde zwitterion + NAD(+) ⇌ 2 H(+) + NADH(2-) + L-glutamate in the intracellular. L-Glutamate 5-semialdehyde:NAD+ oxidoreductase (EC 1.5.1.12), encoded by SAHV_2538.
- 2 H2O + (S)-1-pyrroline-5-carboxylate + NAD(+) ⇌ H(+) + NADH(2-) + L-glutamate in the intracellular. (S)-1-pyrroline-5-carboxylate:NAD+ oxidoreductase (EC 1.5.1.-, 1.5.1.12), encoded by SAHV_2538.
- 2 H2O + (S)-1-pyrroline-5-carboxylate + NADP(+) ⇌ H(+) + NADPH + L-glutamate in the intracellular. (S)-1-pyrroline-5-carboxylate:NADP+ oxidoreductase (EC 1.5.1.12), encoded by SAHV_2538.
- H(+) + CoA + N-acetyl-L-glutamate(2-) ⇌ acetyl-CoA(4-) + L-glutamate in the intracellular. acetyl-CoA:L-glutamate N-acetyltransferase (EC 2.1.4.1, 2.3.1.1), encoded by SAHV_0182.
- L-ornithinium(1+) + N-acetyl-L-glutamate(2-) ⇌ N(2)-acetyl-L-ornithine zwitterion + L-glutamate in the intracellular. N2-Acetyl-L-ornithine:L-glutamate N-acetyltransferase (EC 2.3.1.35), encoded by SAHV_0182.
- H2O + N(2)-acetyl-L-ornithine zwitterion ⇌ L-ornithinium(1+) + acetate in the intracellular. N2-Acetyl-L-ornithine amidohydrolase (EC 3.5.1.14, 3.5.1.16), encoded by SAHV_0182.
- H(+) + L-citrulline zwitterion + phosphate ⇌ L-ornithinium(1+) + carbamoyl phosphate(2-) in the intracellular. Carbamoyl-phosphate:L-ornithine carbamoyltransferase (EC 2.1.3.3), encoded by SAHV_1159 or SAHV_2618.
- H2O + L-argininium(1+) ⇌ L-ornithinium(1+) + urea in the intracellular. L-Arginine amidinohydrolase (EC 3.5.3.1), encoded by SAHV_2148.
- L-ornithinium(1+) ⇌ L-proline + NH4(+) in the intracellular. L-ornithine ammonia-lyase (cyclizing; L-proline-forming) (EC 4.3.1.12), encoded by SAHV_0116.
- 2 H(+) + urea + H2O ⇌ CO(2) + 2 NH4(+) in the intracellular. Urea amidohydrolase (EC 3.5.1.5), encoded by SAHV_2272 or SAHV_2273 or SAHV_2274.
- 2 H(+) + carbamoyl phosphate(2-) + ADP ⇌ CO(2) + NH4(+) + ATP in the intracellular. ATP:carbamate phosphotransferase (EC 2.7.2.2), encoded by SAHV_1160 or SAHV_2616.
- 3 H(+) + carbamoyl phosphate(2-) + 2 ADP + phosphate ⇌ CO(2) + NH4(+) + H2O + 2 ATP in the intracellular. Carbon-dioxide:ammonia ligase (ADP-forming,carbamate-phosphorylating) (EC 6.3.4.16), encoded by SAHV_1160 or SAHV_2616.
- H2O + L-argininium(1+) ⇌ NH4(+) + L-citrulline zwitterion in the intracellular. L-Arginine iminohydrolase (EC 3.5.3.15, 3.5.3.6), encoded by SAHV_2619 or SAHV_1899.
- H(+) + diphosphate(3-) + AMP + (N(omega)-L-arginino)succinate(1-) ⇌ L-citrulline zwitterion + ATP + L-aspartate(1-) in the intracellular. L-Citrulline:L-aspartate ligase (AMP-forming) (EC 6.3.4.5), encoded by SAHV_0956.
- H(+) + 2 H2O + 2 L-citrulline zwitterion + 2 nitric oxide + NADP(+) ⇌ 2 H(+) + 2 N(omega)-hydroxyarginine + 2 dioxygen + NADPH in the intracellular. N-(omega)-Hydroxyarginine,NADPH:oxygen oxidoreductase (nitric-oxide-forming) (EC 1.14.13.165, 1.14.13.39), encoded by SAHV_1899.
- H(+) + dioxygen + NADPH + L-argininium(1+) ⇌ H(+) + N(omega)-hydroxyarginine + H2O + NADP(+) in the intracellular. L-Arginine,NADPH:oxygen oxidoreductase (N-(omega)-hydroxyarginine-forming) (EC 1.14.13.165, 1.14.13.39), encoded by SAHV_1899.
- H(+) + N-acetyl-L-gamma-glutamyl phosphate(3-) + NADPH ⇌ 2-acetamido-5-oxopentanoate + NADP(+) + phosphate in the intracellular. N-acetyl-L-glutamate-5-semialdehyde:NADP+ 5-oxidoreductase (phosphrylating) (EC 1.2.1.38), encoded by SAHV_0183.
- 2 H(+) + (S)-1-pyrroline-5-carboxylate + NADPH ⇌ L-proline + NADP(+) in the intracellular. L-Proline:NADP+ 5-oxidoreductase (EC 1.5.1.2), encoded by SAHV_1491 or SAHV_1752.
- H(+) + H(+) + NADPH + 1-pyrroline-3-hydroxy-5-carboxylate ⇌ NADP(+) + trans-4-hydroxy-L-proline zwitterion in the intracellular. trans-4-Hydroxy-L-proline:NADP+ 5-oxidoreductase (EC 1.5.1.12, 1.5.1.2), encoded by SAHV_1491.
- H(+) + H(+) + NADH(2-) + 1-pyrroline-3-hydroxy-5-carboxylate ⇌ NAD(+) + trans-4-hydroxy-L-proline zwitterion in the intracellular. trans-4-Hydroxy-L-proline:NAD+ 5-oxidoreductase (EC 1.5.1.12, 1.5.1.2), encoded by SAHV_1491.
- H(+) + FADH2 + 1-pyrroline-3-hydroxy-5-carboxylate ⇌ trans-4-hydroxy-L-proline zwitterion + FAD in the intracellular. trans-4-Hydroxy-L-proline:(acceptor) oxidoreductase (EC 1.5.-.-, 1.5.1.12, 1.5.99.8), encoded by SAHV_1491.
- H(+) + H(+) + NADH(2-) + (S)-1-pyrroline-5-carboxylate ⇌ L-proline + NAD(+) in the intracellular. L-Proline:NAD+ 5-oxidoreductase (EC 1.5.1.2, 1.5.99.8), encoded by SAHV_1491 or SAHV_1752.
- 2 H2O + NAD(+) + 1-pyrroline-3-hydroxy-5-carboxylate ⇌ H(+) + NADH(2-) + 4-hydroxy-L-glutamate(1-) in the intracellular. L-1-Pyrroline-3-hydroxy-5-carboxylate:NAD+ oxidoreductase (EC 1.5.1.-, 1.5.1.12), encoded by SAHV_2538.
- 2 H2O + NADP(+) + 1-pyrroline-3-hydroxy-5-carboxylate ⇌ H(+) + 4-hydroxy-L-glutamate(1-) + NADPH in the intracellular. L-1-Pyrroline-3-hydroxy-5-carboxylate:NADP+ oxidoreductase (EC 1.5.1.12), encoded by SAHV_2538.
- H2O + L-4-hydroxyglutamate semialdehyde + NAD(+) ⇌ 2 H(+) + NADH(2-) + 4-hydroxy-L-glutamate(1-) in the intracellular. L-erythro-4-Hydroxyglutamate:NAD+ oxidoreductase (EC 1.5.1.12, 1.5.99.8), encoded by SAHV_2538 or SAHV_1752.
- 4-hydroxy-L-glutamate(1-) + oxaloacetate ⇌ D-4-hydroxy-2-oxoglutarate + D-aspartate(1-) in the intracellular. D-Aspartate:2-oxoglutarate aminotransferase (EC 2.6.1.21), encoded by SAHV_1736.
- 2-oxoglutarate + 4-hydroxy-L-glutamate(1-) ⇌ L-glutamate + D-4-hydroxy-2-oxoglutarate in the intracellular. L-erythro-4-hydroxyglutamate:2-oxoglutarate aminotransferase (EC 2.6.1.1, 2.6.1.23), encoded by SAHV_1736.
- H2O + L-glutamine zwitterion ⇌ NH4(+) + L-glutamate in the intracellular. L-Glutamine amidohydrolase (EC 1.4.1.13, 1.4.7.1, 3.5.1.2, 3.5.1.38, 4.3.3.6, 6.3.5.4, 6.3.5.5), encoded by SAHV_1299.
- H2O + NADP(+) + L-glutamate ⇌ H(+) + NH4(+) + 2-oxoglutarate + NADPH in the intracellular. L-Glutamate:NADP+ oxidoreductase (deaminating) (EC 1.4.1.13, 1.4.1.2, 1.4.1.3, 1.4.1.4), encoded by SAHV_0469 or SAHV_0470 or SAHV_0953.
- H2O + 4-ammoniobutanal + NAD(+) ⇌ 2 H(+) + NADH(2-) + 4-aminobutanoate in the intracellular. 4-aminobutanal:NAD+ 1-oxidoreductase (EC 1.2.1.-, 1.2.1.19, 1.2.1.3), encoded by SAHV_0166 or SAHV_1905 or SAHV_2106.
- H2O + 4-ammoniobutanal + NADP(+) ⇌ 2 H(+) + 4-aminobutanoate + NADPH in the intracellular. 4-Aminobutyraldehyde:NAD+ oxidoreductase (EC 1.2.1.3), encoded by SAHV_0166 or SAHV_1905 or SAHV_2106.
- 2 H(+) + NADH(2-) + 4-acetamidobutanoate ⇌ 4-acetamidobutanal + H2O + NAD(+) in the intracellular. N4-Acetylaminobutanal:NAD+ oxidoreductase (EC 1.2.1.3), encoded by SAHV_0166 or SAHV_1905 or SAHV_2106.
- H(+) + AH2 + (S)-1-pyrroline-5-carboxylate ⇌ L-proline + an oxidized electron acceptor in the intracellular. L-proline:(acceptor) oxidoreductase (EC 1.5.99.8), encoded by SAHV_1752 or SAHV_1491.
- 4 H2O + 2 L-citrulline zwitterion + 2 nitric oxide + 3 NADP(+) ⇌ H(+) + 4 dioxygen + 3 NADPH + 2 L-argininium(1+) in the intracellular. L-Arginine,NADPH:oxygen oxidoreductase (nitric-oxide-forming) (EC 1.14.13.165, 1.14.13.39), encoded by SAHV_1899 or SAHV_2619.
- L-argininium(1+) + fumarate(2-) ⇌ (N(omega)-L-arginino)succinate(1-) in the intracellular. 2-(Nomega-L-arginino)succinate arginine-lyase (fumarate-forming) (EC 4.3.2.1), encoded by SAHV_0955.
- ATP + N-acetyl-L-glutamate(2-) ⇌ N-acetyl-L-gamma-glutamyl phosphate(3-) + ADP in the intracellular. ATP:N-acetyl-L-glutamate 5-phosphotransferase (EC 2.7.2.8), encoded by SAHV_0181.